A KEGG organism pathway
Organism: Xenorhabdus nematophila AN6/1 (Prokaryotes > Bacteria > Enterobacteria > Xenorhabdus)
Derived from the reference map by orthology, which does not show that the pathway is active here.

## Genes
* ppiA (XNC2_4184): peptidyl-prolyl cis-trans isomerase A (rotamase A) [K03767; EC 5.2.1.8]

The pathway described above: Viral life cycle - HIV-1 - Xenorhabdus nematophila AN6/1
KEGG pathway xnm03250
Class: Genetic Information Processing > Information processing in viruses
